One subsystem of v1 (niazchebuet/mazie_CH), a genome-scale metabolic model of Zea mays: 5 reactions and 2 genes.
The model file names no subsystems; reactions are grouped by the subsystem or pathway that their identifiers have in BiGG, VMH, KEGG or MetaCyc, so a group may be only a fragment of its pathway.

1. retinol NAD+ oxidoreductase
   NAD + Retinol ⇌ H+ + NADH + Retinal  ( Bundle sheath mitochondria)
   Genes: LOC100193894 [GRMZM2G397055] or GRMZM2G379044

2. retinol NAD+ oxidoreductase
   NAD + Retinol ⇌ H+ + NADH + Retinal  ( Bundle sheath plastid)
   Genes: LOC100193894 [GRMZM2G397055] or GRMZM2G379044

3. retinol NAD+ oxidoreductase
   NAD + Retinol ⇌ H+ + NADH + Retinal  ( Bundle Sheath Peroxisome)
   Genes: LOC100193894 [GRMZM2G397055] or GRMZM2G379044

4. retinol NAD+ oxidoreductase
   NAD + Retinol ⇌ H+ + NADH + Retinal  ( Mesophyll mitochondria)
   Genes: LOC100193894 [GRMZM2G397055] or GRMZM2G379044

5. retinol NAD+ oxidoreductase
   NAD + Retinol ⇌ NADH + H+ + Retinal  ( Mesophyll plastid)
   Genes: LOC100193894 [GRMZM2G397055] or GRMZM2G379044

Subsystem: Retinol metabolism